Cell wall biosynthesis in Staphylococcus aureus subsp aureus 21189
Subsystem of AGORA2 Staphylococcus aureus subsp aureus 21189, a genome-scale metabolic model of Staphylococcus aureus subsp aureus 21189, version 2.01. It holds 74 reactions and 32 genes.

1. CDP-glycerol polyglycerophosphate glycerophosphotransferase
   N-Acetyl-beta-D-mannosaminyl-1,4-N-acetyl-D- glucosaminyldiphosphoundecaprenol + 45 CDPglycerol <-> 45 CMP + 45 H+ + Prenol-45n teichoic acid  (cytosol)
   Genes: unknown gene and SA21189_RS08175
   MetaNetX MNXR28650

2. D-alanine-polyphosphoribitol ligase
   45 D-alanine + 45 ATP + Prenol-45n teichoic acid -> 45 AMP + 45 H2O + 45 Diphosphate + Prenol-45n teichoic acid-alanine substituted  (cytosol)
   Genes: SA21189_RS13850 and SA21189_RS13860 and SA21189_RS13855 and SA21189_RS13865
   MetaNetX MNXR28649

3. Teichoic acid D-alanine substituted export
   Peptidoglycan polymer (n-1 subunits) + Prenol-45n teichoic acid-alanine substituted <-> glycerol teichoic acid (n=45), linked, D-ala substituted + Undecaprenyl phosphate  (cytosol)
   Genes: (SA21189_RS12305 or SA21189_RS08180) and (SA21189_RS12310 or SA21189_RS08185)
   MetaNetX MNXR28654

4. UDP-N-acetylglucosamine:undecaprenylphosphate N-acetylglucosamine -1-phosphate transferase, EC 2.7.8.33
   UDP-N-acetyl-alpha-D-glucosamine(2-) + Undecaprenyl phosphate -> UMP + Undecaprenyl diphospho N-acetyl-glucosamine  (cytosol)
   Genes: SA21189_RS16935
   MetaNetX MNXR81467

5. Minor teichoic acid synthesis (n=30)
   H2O + 30 UDP-N-acetyl-D-galactosamine(2-) + 30 UDPglucose <-> minor teichoic acid (acetylgalactosamine glucose phosphate, n=30) + 30 UDP + 30 UMP  (cytosol)
   MetaNetX MNXR84311

6. teichuronic acid n=45 unlinked GalNAc-GlcA repeated
   45 UDP-N-acetyl-D-galactosamine(2-) + 45 UDP-D-glucuronate <-> 45 H+ + teichuronic acid (GlcA + GalNac, 45 repeating unit) + 45 UDP + 45 UMP  (cytosol)
   Genes: unknown genes and SA21189_RS05475
   MetaNetX MNXR67395

7. phospho-N-acetylmuramoyl-pentapeptide-transferase (gamma-glutamate), EC 2.7.8.13
   UDP-N-acetylmuramoyl-L-alanyl-gamma-D-glutamyl-L-lysyl-D-alanyl-D-alanine + Undecaprenyl phosphate -> Undecaprenyl-diphospho-N-acetylmuramoyl-L-alanyl-gamma-D-glutamyl-L-lysyl-D-alanyl-D-alanine + UMP  (cytosol)
   Genes: SA21189_RS14780
   MetaNetX MNXR55822

8. UDP-N-acetylglucosamine-N-acetylmuramyl-(pentapeptide)pyrophosphoryl-undecaprenol N-acetylglucosamine transferase, EC 2.4.1.227
   Undecaprenyl-diphospho-N-acetylmuramoyl-L-alanyl-gamma-D-glutamyl-L-lysyl-D-alanyl-D-alanine + UDP-N-acetyl-alpha-D-glucosamine(2-) -> H+ + Undecaprenyl-diphospho-N-acetylmuramoyl-(N-acetylglucosamine)-L-alanyl-gamma-D-glutamyl-L-lysyl-D-alanyl-D-alanine + UDP  (cytosol)
   Genes: SA21189_RS07760
   MetaNetX MNXR55984

9. glutamine synthetase (uaaGgla), EC 6.3.1.2
   ATP + Ammonium + Undecaprenyl-diphospho-N-acetylmuramoyl-(N-acetylglucosamine)-L-alanyl-gamma-D-glutamyl-L-lysyl-D-alanyl-D-alanine -> ADP + H+ + phosphate + Undecaprenyl-diphospho-N-acetylmuramoyl-(N-acetylglucosamine)-L-alanyl-D-isoglutaminyl-L-lysyl-D-alanyl-D-alanine  (cytosol)
   Genes: SA21189_RS11945
   MetaNetX MNXR83020

10. phospho-N-acetylmuramoyl-pentapeptide-transferase (meso-2,6-diaminopimelate), EC 2.7.8.13
   Undecaprenyl phosphate + UDP-N-acetylmuramoyl-L-alanyl-D-glutamyl-meso-2,6-diaminopimeloyl-D-alanyl-D-alanine -> Undecaprenyl-diphospho-N-acetylmuramoyl-L-alanyl-D-glutamyl-meso-2,6-diaminopimeloyl-D-alanyl-D-alanine + UMP  (cytosol)
   Genes: SA21189_RS14780
   MetaNetX MNXR4101

11. UDP-N-acetylglucosamine-N-acetylmuramyl-(pentapeptide)pyrophosphoryl-undecaprenol N-acetylglucosamine transferase, EC 2.4.1.227
   UDP-N-acetyl-alpha-D-glucosamine(2-) + Undecaprenyl-diphospho-N-acetylmuramoyl-L-alanyl-D-glutamyl-meso-2,6-diaminopimeloyl-D-alanyl-D-alanine -> H+ + Undecaprenyl-diphospho-N-acetylmuramoyl-(N-acetylglucosamine)-L-ala-D-glu-meso-2,6-diaminopimeloyl-D-ala-D-ala + UDP  (cytosol)
   Genes: SA21189_RS07760
   MetaNetX MNXR55985

12. glutamine synthetase (uaagmda), EC 6.3.1.2
   ATP + Ammonium + Undecaprenyl-diphospho-N-acetylmuramoyl-(N-acetylglucosamine)-L-ala-D-glu-meso-2,6-diaminopimeloyl-D-ala-D-ala -> ADP + H+ + phosphate + Undecaprenyl-diphospho-N-acetylmuramoyl-(N-acetylglucosamine)-L-alanyl-D-glutaminyl-meso-2,6-diaminopimeloyl-D-alanyl-D-alanine  (cytosol)
   Genes: SA21189_RS11945
   MetaNetX MNXR83021

13. Peptidoglycan subunit synthesis
   Peptidoglycan polymer (n-1 subunits) + H+ + Undecaprenyl-diphospho-N-acetylmuramoyl-(N-acetylglucosamine)-L-ala-D-glu-meso-2,6-diaminopimeloyl-D-ala-D-ala -> Peptidoglycan polymer (n subunits) + CO2 + Undecaprenyl diphosphate  (cytosol)
   Genes: SA21189_RS17075 or SA21189_RS12660
   MetaNetX MNXR67415

14. undecaprenyl-diphosphatase, EC 3.6.1.27
   H2O + Undecaprenyl diphosphate -> H+ + phosphate + Undecaprenyl phosphate  (cytosol)
   Genes: SA21189_RS10900
   MetaNetX MNXR55989

15. Teichoic acid glucose substituted export
   Peptidoglycan polymer (n-1 subunits) + Prenol-45n teichoic acid-glucose substituted <-> glycerol teichoic acid (n=45), linked, glucose substituted + Undecaprenyl phosphate  (cytosol)
   Genes: (SA21189_RS12310 or SA21189_RS08185) and (SA21189_RS08180 or SA21189_RS12305)
   MetaNetX MNXR28653

16. Teichoic acid unsubstituted export
   Peptidoglycan polymer (n-1 subunits) + Prenol-45n teichoic acid <-> glycerol teichoic acid (n=45), linked, unsubstituted + Undecaprenyl phosphate  (cytosol)
   Genes: (SA21189_RS12310 or SA21189_RS08185) and (SA21189_RS12305 or SA21189_RS08180)
   MetaNetX MNXR28652

17. Polyglycerol-phosphate alpha-glucosyltransferase
   Prenol-45n teichoic acid + 45 UDPglucose <-> 45 H+ + Prenol-45n teichoic acid-glucose substituted + 45 UDP  (cytosol)
   Genes: SA21189_RS06535 or SA21189_RS08580 or SA21189_RS08575
   MetaNetX MNXR80491

18. glucosamine-1-phosphate N-acetyltransferase, EC 2.3.1.157
   Acetyl-CoA + D-Glucosamine 1-phosphate -> N-Acetyl-D-glucosamine 1-phosphate + CoA + H+  (cytosol)
   Genes: 904725.3.915_5_4.peg
   MetaNetX MNXR2417

19. glutamine synthetase (uaaAgld), EC 6.3.1.2
   ATP + Ammonium + Undecaprenyl-diphospho-N-acetylmuramoyl-(N-acetylglucosamine)-L-alanyl-D-glutamyl-L-lysyl-D-alanyl-D-alanine -> ADP + H+ + phosphate + Undecaprenyl-diphospho-N-acetylmuramoyl-(N-acetylglucosamine)-L-alanyl-D-glutaminyl-L-lysyl-D-alanyl-D-alanine  (cytosol)
   Genes: SA21189_RS11945
   MetaNetX MNXR83019

20. Hexadecanoyl(palmitoyl)-glycerol-3-phosphate O-acyltransferase
   Glycerol 3-phosphate + fa6coa,Iso-C16:0 CoA Isohexadecanoyl-CoA <-> 1-hexadecanoyl-sn-glycerol 3-phosphate + CoA  (cytosol)
   Genes: SA21189_RS07110 and SA21189_RS15115
   MetaNetX MNXR80496

21. isoheptadecanoyl-UDP-glucosyltransferase (monoglucosyl)
   1,2-Diisoheptadecanoyl-sn-glycerol + UDPglucose <-> H+ + Monoglucosyl-1,2 diisoheptadecanoylglycerol + UDP  (cytosol)
   Genes: SA21189_RS06630
   MetaNetX MNXR80528

22. isoheptadecanoyl-UDP-glucosyltransferase (diglucosyl)
   Monoglucosyl-1,2 diisoheptadecanoylglycerol + UDPglucose <-> Diglucosyl-1,2 diisoheptadecanoylglycerol + H+ + UDP  (cytosol)
   Genes: SA21189_RS06630
   MetaNetX MNXR80519

23. isoheptadecanoyl-lipoteichoic acid synthesis (n=24), linked, unsubstituted, EC 2.7.8.12
   24 CDPglycerol + Diglucosyl-1,2 diisoheptadecanoylglycerol <-> 24 CMP + 24 H+ + Isoheptadecanoyllipoteichoic acid (n=24), linked, unsubstituted  (cytosol)
   MetaNetX MNXR28749

24. Isoheptadecanoyl-lipoteichoic acid synthesis n=24 linked glucose substituted
   Isoheptadecanoyllipoteichoic acid (n=24), linked, unsubstituted + 24 UDPglucose <-> 24 H+ + Isoheptadecanoyllipoteichoic acid (n=24), linked, glucose substituted + 24 UDP  (cytosol)
   Genes: SA21189_RS08575 or SA21189_RS08580 or SA21189_RS06535
   MetaNetX MNXR80537

25. Isoheptadecanoyl-lipoteichoic acid synthesis n=24 unlinked D-alanine substituted
   24 D-alanine + 24 ATP + Isoheptadecanoyllipoteichoic acid (n=24), linked, unsubstituted -> 24 AMP + 24 H2O + Isoheptadecanoyllipoteichoic acid (n=24), linked, D-alanine substituted + 24 Diphosphate  (cytosol)
   Genes: SA21189_RS13850
   MetaNetX MNXR28776

26. isoheptadecanoyl-lipoteichoic acid synthesis (n=24), linked, N-acetylglucosamine substituted, EC 2.7.8.-
   Isoheptadecanoyllipoteichoic acid (n=24), linked, unsubstituted + 24 UDP-N-acetyl-alpha-D-glucosamine(2-) <-> 24 H+ + Isoheptadecanoyllipoteichoic acid (n=24), linked, N-acetyl-D-glucosamine + 24 UDP  (cytosol)
   Genes: SA21189_RS16935
   MetaNetX MNXR67457

27. isopentadecanoyl-UDP-glucosyltransferase (monoglucosyl)
   1,2-Diisopentadecanoyl-sn-glycerol + UDPglucose <-> H+ + Monoglucosyl-1,2 diisopentadecanoylglycerol + UDP  (cytosol)
   Genes: SA21189_RS06630
   MetaNetX MNXR80531

28. isopentadecanoyl-UDP-glucosyltransferase (diglucosyl)
   Monoglucosyl-1,2 diisopentadecanoylglycerol + UDPglucose <-> Diglucosyl-1,2 diisopentadecanoylglycerol + H+ + UDP  (cytosol)
   Genes: SA21189_RS06630
   MetaNetX MNXR80522

29. isotetradecanoyl-UDP-glucosyltransferase (monoglucosyl)
   1,2-Diisotetradecanoyl-sn-glycerol + UDPglucose <-> H+ + Monoglucosyl-1,2 diisotetradecanoylglycerol + UDP  (cytosol)
   Genes: SA21189_RS06630
   MetaNetX MNXR80530

30. isotetradecanoyl-UDP-glucosyltransferase (diglucosyl)
   Monoglucosyl-1,2 diisotetradecanoylglycerol + UDPglucose <-> Diglucosyl-1,2 diisotetradecanoylglycerol + H+ + UDP  (cytosol)
   Genes: SA21189_RS06630
   MetaNetX MNXR80521

31. isohexadecanoyl-UDP-glucosyltransferase (monoglucosyl)
   1,2-Diisohexadecanoyl-sn-glycerol + UDPglucose <-> H+ + Monoglucosyl-1,2 diisohexadecanoylglycerol + UDP  (cytosol)
   Genes: SA21189_RS06630
   MetaNetX MNXR80533

32. isohexadecanoyl-UDP-glucosyltransferase (diglucosyl)
   Monoglucosyl-1,2 diisohexadecanoylglycerol + UDPglucose <-> Diglucosyl-1,2 diisohexadecanoylglycerol + H+ + UDP  (cytosol)
   Genes: SA21189_RS06630
   MetaNetX MNXR80524

33. Myristoyl-UDP-glucosyltransferase monoglucosyl
   1,2-Diacyl-sn-glycerol (ditetradecanoyl, n-C14:0) + UDPglucose <-> H+ + Monoglucosyl-1,2 dimyristoylglycerol + UDP  (cytosol)
   Genes: SA21189_RS06630
   MetaNetX MNXR80526

34. Myristoyl-UDP-glucosyltransferase diglucosyl
   Monoglucosyl-1,2 dimyristoylglycerol + UDPglucose <-> Diglucosyl-1,2 dimyristoylglycerol + H+ + UDP  (cytosol)
   Genes: SA21189_RS06630
   MetaNetX MNXR80517

35. phosphoglucosamine mutase, EC 5.4.2.10
   D-Glucosamine 1-phosphate <-> D-Glucosamine 6-phosphate  (cytosol)
   Genes: 904725.3.1909_3.peg or 904725.3.2536_3.peg
   MetaNetX MNXR4183

36. Palmitoyl-UDP-glucosyltransferase monoglucosyl
   1,2-Diacyl-sn-glycerol (dihexadecanoyl, n-C16:0) + UDPglucose <-> H+ + Monoglucosyl-1,2 dipalmitoylglycerol + UDP  (cytosol)
   Genes: SA21189_RS06630
   MetaNetX MNXR80525

37. Palmitoyl-UDP-glucosyltransferase diglucosyl
   Monoglucosyl-1,2 dipalmitoylglycerol + UDPglucose <-> Diglucosyl-1,2 dipalmitoylglycerol + H+ + UDP  (cytosol)
   Genes: SA21189_RS06630
   MetaNetX MNXR80516

38. Stearoyl-glycerol-3-phosphate O-acyltransferase
   Glycerol 3-phosphate + Stearoyl-CoA (n-C18:0CoA) -> 1-octadecanoyl-sn-glycerol 3-phosphate + CoA  (cytosol)
   Genes: SA21189_RS07110 and SA21189_RS15115
   MetaNetX MNXR92341

39. Stearoyl-UDP-glucosyltransferase monoglucosyl
   1,2-Diacyl-sn-glycerol (dioctadecanoyl, n-C18:0) + UDPglucose -> H+ + Monoglucosyl-1,2 distearoylglycerol + UDP  (cytosol)
   Genes: SA21189_RS06630
   MetaNetX MNXR94335

40. Stearoyl-UDP-glucosyltransferase diglucosyl
   Monoglucosyl-1,2 distearoylglycerol + UDPglucose -> Diglucosyl-1,2 distearoylglycerol + H+ + UDP  (cytosol)
   Genes: SA21189_RS06630
   MetaNetX MNXR80518

41. stearoyl-lipoteichoic acid synthesis (n=24), linked, unsubstituted, EC 2.7.8.12
   24 CDPglycerol + Diglucosyl-1,2 distearoylglycerol <-> 24 CMP + 24 H+ + Stearoyllipoteichoic acid (n=24), linked, unsubstituted  (cytosol)
   MetaNetX MNXR28748

42. Stearoyl-lipoteichoic acsd synthesis n=24 linked glucose substituted
   Stearoyllipoteichoic acid (n=24), linked, unsubstituted + 24 UDPglucose <-> 24 H+ + Stearoyllipoteichoic acid (n=24), linked, glucose substituted + 24 UDP  (cytosol)
   Genes: SA21189_RS08575 or SA21189_RS08580 or SA21189_RS06535
   MetaNetX MNXR80536

43. Stearoyl-lipoteichoic acid synthesis n=24 unlinked D-alanine substituted
   24 D-alanine + 24 ATP + Stearoyllipoteichoic acid (n=24), linked, unsubstituted -> 24 AMP + 24 H2O + 24 Diphosphate + Stearoyllipoteichoic acid (n=24), linked, D-alanine substituted  (cytosol)
   Genes: SA21189_RS13850
   MetaNetX MNXR28775

44. stearoyl-lipoteichoic acid synthesis (n=24), linked, N-acetylglucosamine substituted, EC 2.7.8.-
   Stearoyllipoteichoic acid (n=24), linked, unsubstituted + 24 UDP-N-acetyl-alpha-D-glucosamine(2-) <-> 24 H+ + Stearoyllipoteichoic acid (n=24), linked, N-acetyl-D-glucosamine + 24 UDP  (cytosol)
   Genes: SA21189_RS16935
   MetaNetX MNXR67456

45. Tetradecanoyl-CoA(myristoyl)-glycerol-3-phosphate O-acyltransferase
   Glycerol 3-phosphate + Tetradecanoyl-CoA (n-C14:0CoA) <-> 1-tetradecanoyl-sn-glycerol 3-phosphate + CoA  (cytosol)
   Genes: SA21189_RS07110 and SA21189_RS15115
   MetaNetX MNXR28660

46. anteisoheptadecanoyl-lipoteichoic acid synthesis (n=24), linked, unsubstituted, EC 2.7.8.12
   24 CDPglycerol + Diglucosyl-1,2 dianteisoheptadecanoylglycerol <-> Anteisoheptadecanoyllipoteichoic acid (n=24), linked, unsubstituted + 24 CMP + 24 H+  (cytosol)
   MetaNetX MNXR28750

47. Anteisoheptadecanoyl-lipoteichoic acid synthesis n=24 linked glucose substituted
   Anteisoheptadecanoyllipoteichoic acid (n=24), linked, unsubstituted + 24 UDPglucose <-> Anteisoheptadecanoyllipoteichoic acid (n=24), linked, glucose substituted + 24 H+ + 24 UDP  (cytosol)
   Genes: SA21189_RS08580 or SA21189_RS06535 or SA21189_RS08575
   MetaNetX MNXR80538

48. Anteisoheptadecanoyl-lipoteichoic acid synthesis n=24 unlinked D-alanine substituted
   Anteisoheptadecanoyllipoteichoic acid (n=24), linked, unsubstituted + 24 D-alanine + 24 ATP -> Anteisoheptadecanoyllipoteichoic acid (n=24), linked, D-alanine substituted + 24 AMP + 24 H2O + 24 Diphosphate  (cytosol)
   Genes: SA21189_RS13850
   MetaNetX MNXR28777

49. anteisoheptadecanoyl-lipoteichoic acid synthesis (n=24), linked, N-acetylglucosamine substituted, EC 2.7.8.-
   Anteisoheptadecanoyllipoteichoic acid (n=24), linked, unsubstituted + 24 UDP-N-acetyl-alpha-D-glucosamine(2-) <-> Anteisoheptadecanoyllipoteichoic acid (n=24), linked, N-acetyl-D-glucosamine + 24 H+ + 24 UDP  (cytosol)
   Genes: SA21189_RS16935
   MetaNetX MNXR67458

50. Myristoyl-lipoteichoic acid synthesis n=24 linked glucose substituted
   Myristoyllipoteichoic acid (n=24), linked, unsubstituted + 24 UDPglucose <-> 24 H+ + Myristoyllipoteichoic acid (n=24), linked, glucose substituted + 24 UDP  (cytosol)
   Genes: SA21189_RS08575 or SA21189_RS06535 or SA21189_RS08580
   MetaNetX MNXR80535

51. Palmitoyl-lipoteichoic acid synthesis n=24 linked glucose substituted
   Palmitoyllipoteichoic acid (n=24), linked, unsubstituted + 24 UDPglucose <-> 24 H+ + Palmitoyllipoteichoic acid (n=24), linked, glucose substituted + 24 UDP  (cytosol)
   Genes: SA21189_RS06535 or SA21189_RS08580 or SA21189_RS08575
   MetaNetX MNXR80534

52. Anteisopentadecanoyl-lipoteichoic acid synthesis n=24 linked glucose substituted
   Anteisopentadecanoyllipoteichoic acid (n=24), linked, unsubstituted + 24 UDPglucose <-> Anteisopentadecanoyllipoteichoic acid (n=24), linked, glucose substituted + 24 H+ + 24 UDP  (cytosol)
   Genes: SA21189_RS08580 or SA21189_RS06535 or SA21189_RS08575
   MetaNetX MNXR80541

53. Isotetradecanoyl-lipoteichoic acid synthesis n=24 linked glucose substituted
   Isotetradecanoyllipoteichoic acid (n=24), linked, unsubstituted + 24 UDPglucose <-> 24 H+ + Isotetradecanoyllipoteichoic acid (n=24), linked, glucose substituted + 24 UDP  (cytosol)
   Genes: SA21189_RS08580 or SA21189_RS06535 or SA21189_RS08575
   MetaNetX MNXR80539

54. Isopentadecanoyl-lipoteichoic acid synthesis n=24 linked glucose substituted
   Isopentadecanoyllipoteichoic acid (n=24), linked, unsubstituted + 24 UDPglucose <-> 24 H+ + Isopentadecanoyllipoteichoic acid (n=24), linked, glucose substituted + 24 UDP  (cytosol)
   Genes: SA21189_RS08575 or SA21189_RS08580 or SA21189_RS06535
   MetaNetX MNXR80540

55. Isohexadecanoyl-lipoteichoic acid synthesis n=24 linked glucose substituted
   Isohexadecanoyllipoteichoic acid (n=24), linked, unsubstituted + 24 UDPglucose <-> 24 H+ + Isohexadecanoyllipoteichoic acid (n=24), linked, glucose substituted + 24 UDP  (cytosol)
   Genes: SA21189_RS08575 or SA21189_RS08580 or SA21189_RS06535
   MetaNetX MNXR80542

56. Myristoyl-lipoteichoic acid synthesis n=24 unlinked D-alanine substituted
   24 D-alanine + 24 ATP + Myristoyllipoteichoic acid (n=24), linked, unsubstituted -> 24 AMP + 24 H2O + Myristoyllipoteichoic acid (n=24), linked, D-alanine substituted + 24 Diphosphate  (cytosol)
   Genes: SA21189_RS13850
   MetaNetX MNXR94336

57. Palmitoyl-lipoteichoic acid synthesis n=24 unlinked D-alanine substituted
   24 D-alanine + 24 ATP + Palmitoyllipoteichoic acid (n=24), linked, unsubstituted -> 24 AMP + 24 H2O + Palmitoyllipoteichoic acid (n=24), linked, D-alanine substituted + 24 Diphosphate  (cytosol)
   Genes: SA21189_RS13850
   MetaNetX MNXR28773

58. Anteisopentadecanoyl-lipoteichoic acid synthesis n=24 unlinked D-alanine substituted
   Anteisopentadecanoyllipoteichoic acid (n=24), linked, unsubstituted + 24 D-alanine + 24 ATP -> Anteisopentadecanoyllipoteichoic acid (n=24), linked, D-alanine substituted + 24 AMP + 24 H2O + 24 Diphosphate  (cytosol)
   Genes: SA21189_RS13850
   MetaNetX MNXR80543

59. Isotetradecanoyl-lipoteichoic acid synthesis n=24 unlinked D-alanine substituted
   24 D-alanine + 24 ATP + Isotetradecanoyllipoteichoic acid (n=24), linked, unsubstituted -> 24 AMP + 24 H2O + Isotetradecanoyllipoteichoic acid (n=24), linked, D-alanine substituted + 24 Diphosphate  (cytosol)
   Genes: SA21189_RS13850
   MetaNetX MNXR28778

60. Isopentadecanoyl-lipoteichoic acid synthesis n=24 unlinked D-alanine substituted
   24 D-alanine + 24 ATP + Isopentadecanoyllipoteichoic acid (n=24), linked, unsubstituted -> 24 AMP + 24 H2O + Isopentadecanoyllipoteichoic acid (n=24), linked, D-alanine substituted + 24 Diphosphate  (cytosol)
   Genes: SA21189_RS13850
   MetaNetX MNXR28779

61. Isohexadecanoyl-lipoteichoic acid synthesis n=24 unlinked D-alanine substituted
   24 D-alanine + 24 ATP + Isohexadecanoyllipoteichoic acid (n=24), linked, unsubstituted -> 24 AMP + 24 H2O + Isohexadecanoyllipoteichoic acid (n=24), linked, D-alanine substituted + 24 Diphosphate  (cytosol)
   Genes: SA21189_RS13850
   MetaNetX MNXR28781

62. myristoyl-lipoteichoic acid synthesis (n=24), linked, N-acetylglucosamine substituted, EC 2.7.8.-
   Myristoyllipoteichoic acid (n=24), linked, unsubstituted + 24 UDP-N-acetyl-alpha-D-glucosamine(2-) <-> 24 H+ + Myristoyllipoteichoic acid (n=24), linked, N-acetyl-D-glucosamine + 24 UDP  (cytosol)
   Genes: SA21189_RS16935
   MetaNetX MNXR67455

63. palmitoyl-lipoteichoic acid synthesis (n=24), linked, N-acetylglucosamine substituted, EC 2.7.8.-
   Palmitoyllipoteichoic acid (n=24), linked, unsubstituted + 24 UDP-N-acetyl-alpha-D-glucosamine(2-) <-> 24 H+ + Palmitoyllipoteichoic acid (n=24), linked, N-acetyl-D-glucosamine + 24 UDP  (cytosol)
   Genes: SA21189_RS16935
   MetaNetX MNXR67454

64. anteisopentadecanoyl-lipoteichoic acid synthesis (n=24), linked, N-acetylglucosamine substituted, EC 2.7.8.-
   Anteisopentadecanoyllipoteichoic acid (n=24), linked, unsubstituted + 24 UDP-N-acetyl-alpha-D-glucosamine(2-) <-> Anteisopentadecanoyllipoteichoic acid (n=24), linked, N-acetyl-D-glucosamine + 24 H+ + 24 UDP  (cytosol)
   Genes: SA21189_RS16935
   MetaNetX MNXR67461

65. isotetradecanoyl-lipoteichoic acid synthesis (n=24), linked, N-acetylglucosamine substituted, EC 2.7.8.-
   Isotetradecanoyllipoteichoic acid (n=24), linked, unsubstituted + 24 UDP-N-acetyl-alpha-D-glucosamine(2-) <-> 24 H+ + Isotetradecanoyllipoteichoic acid (n=24), linked, N-acetyl-D-glucosamine + 24 UDP  (cytosol)
   Genes: SA21189_RS16935
   MetaNetX MNXR67459

66. isopentadecanoyl-lipoteichoic acid synthesis (n=24), linked, N-acetylglucosamine substituted, EC 2.7.8.-
   Isopentadecanoyllipoteichoic acid (n=24), linked, unsubstituted + 24 UDP-N-acetyl-alpha-D-glucosamine(2-) <-> 24 H+ + Isopentadecanoyllipoteichoic acid (n=24), linked, N-acetyl-D-glucosamine + 24 UDP  (cytosol)
   Genes: SA21189_RS16935
   MetaNetX MNXR67460

67. isohexadecanoyl-lipoteichoic acid synthesis (n=24), linked, N-acetylglucosamine substituted, EC 2.7.8.-
   Isohexadecanoyllipoteichoic acid (n=24), linked, unsubstituted + 24 UDP-N-acetyl-alpha-D-glucosamine(2-) <-> 24 H+ + Isohexadecanoyllipoteichoic acid (n=24), linked, N-acetyl-D-glucosamine + 24 UDP  (cytosol)
   Genes: SA21189_RS16935
   MetaNetX MNXR67462

68. UDP-N-acetylenolpyruvoylglucosamine reductase, EC 1.1.1.158
   H+ + NADPH + UDP-N-acetyl-3-O-(1-carboxyvinyl)-D-glucosamine -> NADP+ + UDP-N-acetylmuramate  (cytosol)
   Genes: SA21189_RS16980
   MetaNetX MNXR55988

69. UDP-N-acetylmuramoyl-L-alanine synthetase, EC 6.3.2.8
   L-alanine + ATP + UDP-N-acetylmuramate -> ADP + H+ + phosphate + UDP-N-acetylmuramoyl-L-alanine  (cytosol)
   Genes: SA21189_RS12710
   MetaNetX MNXR55986

70. UDP-N-acetylmuramoyl-L-alanyl-D-glutamate synthetase, EC 6.3.2.9
   ATP + D-Glutamate + UDP-N-acetylmuramoyl-L-alanine -> ADP + H+ + phosphate + UDP-N-acetylmuramoyl-L-alanyl-D-glutamate  (cytosol)
   Genes: SA21189_RS14785
   MetaNetX MNXR5205

71. UDP-N-acetylmuramoyl-L-alanyl-D-glutamyl-meso-2,6-diaminopimelate synthetase, EC 6.3.2.13
   meso-2,6-Diaminoheptanedioate + ATP + UDP-N-acetylmuramoyl-L-alanyl-D-glutamate -> ADP + H+ + phosphate + UDP-N-acetylmuramoyl-L-alanyl-D-gamma-glutamyl-meso-2,6-diaminopimelate  (cytosol)
   MetaNetX MNXR5186

72. UDP-N-acetylmuramoyl-L-alanyl-D-glutamyl-meso-2,6-diaminopimeloyl-D-alanyl-D-alanine synthetase, EC 6.3.2.15
   D-Alanyl-D-alanine + ATP + UDP-N-acetylmuramoyl-L-alanyl-D-gamma-glutamyl-meso-2,6-diaminopimelate -> ADP + H+ + phosphate + UDP-N-acetylmuramoyl-L-alanyl-D-glutamyl-meso-2,6-diaminopimeloyl-D-alanyl-D-alanine  (cytosol)
   MetaNetX MNXR5251

73. Undecaprenyl diphosphate synthase, EC 2.5.1.31
   Farnesyl diphosphate + 8 Isopentenyl diphosphate -> 8 Diphosphate + Undecaprenyl diphosphate  (cytosol)
   Genes: SA21189_RS12180
   MetaNetX MNXR55990

74. URFGTT, EC 2.1.1.-
   2-Octaprenyl-6-methoxy-1,4-benzoquinone + S-Adenosyl-L-methionine -> 2-Octaprenyl-3-methyl-6-methoxy-1,4-benzoquinone + S-Adenosyl-L-homocysteine + H+  (cytosol)
   Genes: 904725.3.130_13.peg or 904725.3.2630_13.peg
   MetaNetX MNXR56039

Genes: SA21189_RS16935, SA21189_RS13850, SA21189_RS13860, SA21189_RS13855, SA21189_RS13865, SA21189_RS08175, 904725.3.915_5_4.peg, SA21189_RS11945, SA21189_RS07110, SA21189_RS15115, SA21189_RS06630, SA21189_RS14780, SA21189_RS17075, SA21189_RS12660, 904725.3.1909_3.peg, 904725.3.2536_3.peg, SA21189_RS06535, SA21189_RS08580, SA21189_RS08575, SA21189_RS12305, SA21189_RS08180, SA21189_RS12310, SA21189_RS08185, SA21189_RS05475, SA21189_RS07760, SA21189_RS14785, SA21189_RS12710, SA21189_RS16980, SA21189_RS10900, SA21189_RS12180, 904725.3.130_13.peg, 904725.3.2630_13.peg